One subsystem of 61647.65 (emmamglass/ProbioticsAndWomensHealth), a genome-scale metabolic model of Pluralibacter gergoviae: 32 reactions and 50 genes.
The model file names no subsystems; reactions are grouped by the subsystem or pathway that their identifiers have in BiGG, VMH, KEGG or MetaCyc, so a group may be only a fragment of its pathway.
Identifiers like pge:LG71_11695 are KEGG genes, often of other species, which seem to stand in for this genome's matching genes.

1. 4-hydroxy-3-polyprenylbenzoate carboxy-lyase, EC 4.1.1.-
   2-Polyprenylphenol + CO2 <=> 4-Hydroxy-3-polyprenylbenzoate + H+  (cytosol)
   Genes: pge:LG71_11695 or kpn:KPN_01161 or pge:LG71_05185 or pge:LG71_08945 or pge:LG71_09550

2. Polyisopentenylpyrolinate:4-hydroxybenzoate nonaprenyltransferase, EC 2.5.1.-, 2.5.1.39
   Polyprenyl diphosphate + 4-Hydroxybenzoate <=> PPi + H+ + 4-Hydroxy-3-polyprenylbenzoate  (cytosol)
   Genes: pge:LG71_05510

3. S-Adenosyl-L-Methione:Demethylmenaquinone Methyltransferase, EC 2.1.1.163
   2dmmq7 + S-Adenosyl-L-methionine <=> mql7 + S-Adenosyl-homocysteine + H+  (cytosol)
   Genes: cpb:Cphamn1_0465 or thep:DYI95_006290 or hwc:Hqrw_1206 or pge:LG71_05145

4. R08774, EC 2.1.1.201
   2-Polyprenyl-6-methoxy-1,4-benzoquinone + S-Adenosyl-L-methionine <=> 2-Polyprenyl-3-methyl-6-methoxy-1,4-benzoquinone + S-Adenosyl-homocysteine + H+  (cytosol)
   Genes: cpb:Cphamn1_0465 or thep:DYI95_006290 or hwc:Hqrw_1206 or pge:LG71_05145

5. S-adenosyl-L-methione:demethylmenaquinol methyltransferase, EC 2.1.1.163
   Demethylmenaquinol + S-Adenosyl-L-methionine <=> Menaquinol + S-Adenosyl-homocysteine + H+  (cytosol)
   Genes: cpb:Cphamn1_0465 or thep:DYI95_006290 or hwc:Hqrw_1206 or pge:LG71_05145

6. R05614, EC 2.1.1.64
   S-Adenosyl-L-methionine + 2-Octaprenyl-3-methyl-5-hydroxy-6-methoxy-1,4-benzoquinone <=> Ubiquinone-8 + S-Adenosyl-homocysteine + 3 H+  (cytosol)
   Genes: salh:HMF8227_00976 or pge:LG71_12160 or dcb:C3Y92_02470 or xfa:XF_2471 or sphm:G432_17560

7. S-Adenosyl-L-Methionine:3-(All-Trans-Octaprenyl)Benzene-1,2-Diol 2-O-Methyltransferase, EC 2.1.1.222
   S-Adenosyl-L-methionine + 2-Octaprenyl-6-hydroxyphenol <=> 2-Octaprenyl-6-methoxyphenol + S-Adenosyl-homocysteine + H+  (cytosol)
   Genes: salh:HMF8227_00976 or pge:LG71_12160 or dcb:C3Y92_02470 or xfa:XF_2471 or sphm:G432_17560

8. S-Adenosyl-L-Methionine:3-Polyprenylcatechol 1-O-Methyltransferase;, EC 2.1.1.-, 2.1.1.222
   S-Adenosyl-L-methionine + 3-Polyprenylcatechol <=> 2-Polyprenyl-6-methoxyphenol + S-Adenosyl-homocysteine + H+  (cytosol)
   Genes: salh:HMF8227_00976 or pge:LG71_12160 or dcb:C3Y92_02470 or xfa:XF_2471 or sphm:G432_17560

9. R08781, EC 2.1.1.114, 2.1.1.64
   S-Adenosyl-L-methionine + 2-Polyprenyl-3-methyl-5-hydroxy-6-methoxy-1,4-benzoquinone <=> S-Adenosyl-homocysteine + Q  (cytosol)
   Genes: salh:HMF8227_00976 or pge:LG71_12160 or dcb:C3Y92_02470 or xfa:XF_2471 or sphm:G432_17560

10. R08773, EC 1.14.13.-
   O2 + 2-Polyprenyl-6-methoxyphenol <=> 2-Polyprenyl-6-methoxy-1,4-benzoquinone + H2O  (cytosol)
   Genes: pge:LG71_08765

11. Nadh:Menaquinone Oxidoreductase, EC 1.6.5.2
   NADH + H+ + mql7 <=> NAD + Menaquinol  (cytosol)
   Genes: rsp:RSP_3025 or pge:LG71_07200 or esj:SJ05684_b55300 or dat:HRM2_16600 or dgi:Desgi_2643 or pge:LG71_26210 or meth:MBMB1_1731 or pge:LG71_19290

12. R08775, EC 1.14.13.-
   2-Polyprenyl-3-methyl-6-methoxy-1,4-benzoquinone + NADPH + O2 <=> 2-Polyprenyl-3-methyl-5-hydroxy-6-methoxy-1,4-benzoquinone + H2O + NADP  (cytosol)
   Genes: pge:LG71_21660

13. rxn03397_c, EC 2.1.1.201
   2-Octaprenyl-6-methoxy-1,4-benzoquinone + S-Adenosyl-L-methionine => 2-Octaprenyl-3-methyl-6-methoxy-1,4-benzoquinone + S-Adenosyl-homocysteine + H+  (cytosol)
   Genes: cpb:Cphamn1_0465 or thep:DYI95_006290 or hwc:Hqrw_1206 or pge:LG71_05145

14. 2-Octaprenyl-3-Methyl-6-Methoxy-1,4-Benzoquinone ,Nadph2:Oxygen Oxidoreductase, EC 1.14.13.-
   2-Octaprenyl-3-methyl-6-methoxy-1,4-benzoquinone + NADPH + O2 + 3 H+ => 2-Octaprenyl-3-methyl-5-hydroxy-6-methoxy-1,4-benzoquinone + H2O + NADP  (cytosol)
   Genes: pge:LG71_21660

15. Tyrosine Transaminase, EC 2.6.1.1, 2.6.1.5, 2.6.1.57
   L-Tyrosine + 2-Oxoglutarate <=> p-hydroxyphenylpyruvate + L-Glutamate  (cytosol)
   Genes: pge:LG71_13075 or pge:LG71_19890 or pge:LG71_05595 or cku:UL82_00420 or pge:LG71_13575

16. 4-Hydroxyphenylpyruvate-Dioxygenase-Rxn.E, EC 1.13.11.27
   O2 + p-hydroxyphenylpyruvate => Homogentisate + CO2  (cytosol)
   Genes: ccup:BKK81_18810 or sgoe:A8O29_010330

17. rxn03394, EC 1.14.13.-
   2-Octaprenylphenol + NADPH + O2 + H+ => 2-Octaprenyl-6-hydroxyphenol + H2O + NADP  (cytosol)
   Genes: pge:LG71_08770

18. 2-polyprenylphenol,NADPH:oxygen oxidoreductase (6-hydroxylating)
   NADPH + O2 + H+ + 2-Polyprenylphenol <=> 3-Polyprenylcatechol + H2O + NADP  (cytosol)
   Genes: pge:LG71_08770

19. RXN-2562, EC 2.1.1.95
   delta-Tocopherol + S-Adenosyl-L-methionine => beta-Tocopherol + S-Adenosyl-homocysteine + H+  (cytosol)
   Genes: sphb:EP837_02656 or moc:BB934_00915

20. S-adenosyl-L-methionine:gamma-tocopherol 5-O-methyltransferase, EC 2.1.1.95
   gamma-Tocopherol + S-Adenosyl-L-methionine => Vitamin E + S-Adenosyl-homocysteine + H+  (cytosol)
   Genes: sphb:EP837_02656 or moc:BB934_00915

21. 4-Hydroxybenzoyl-CoA hydrolase, EC 3.1.2.23
   4-Hydroxybenzoyl-CoA + H2O => CoA + H+ + 4-Hydroxybenzoate  (cytosol)
   Genes: pfl:PFL_4762 or maq:Maqu_1703

22. All-Trans-Octaprenyl-Diphosphate:4-Hydroxybenzoate 3-Octaprenyltransferase, EC 2.5.1.-, 2.5.1.39
   4-Hydroxybenzoate + Farnesylfarnesylgeraniol => 3-Octaprenyl-4-hydroxybenzoate + PPi + H+  (cytosol)
   Genes: pge:LG71_05510

23. Menf, EC 5.4.4.2, 5.4.99.6
   Chorismate <=> Isochorismate  (cytosol)
   Genes: pge:LG71_21970 or pge:LG71_12050

24. Sephchc Synthase, EC 2.2.1.9
   Isochorismate + 2-Oxoglutarate + H+ => CO2 + 2-Succinyl-5-enolpyruvyl-6-hydroxy-3-cyclohexene-1-carboxylate  (cytosol)
   Genes: pge:LG71_12055

25. 5-Enolpyruvoyl-6-Hydroxy-2-Succinylcyclohex-3-Ene-1-Carboxylate Pyruvate-Lyase [(1R,6R)-6-Hydroxy-2-Succinylcyclohexa-2,4-Diene-1-Carboxylate-Forming], EC 4.2.99.20
   2-Succinyl-5-enolpyruvyl-6-hydroxy-3-cyclohexene-1-carboxylate => SHCHC + Pyruvate  (cytosol)
   Genes: bmyc:DJ92_1939 or pge:LG71_12060 or lpil:LIP_2424

26. (1R,6R)-6-hydroxy-2-succinylcyclohexa-2,4-diene-1-carboxylate hydrolyase (2-succinylbenzoate-forming), EC 4.2.1.113
   SHCHC => H2O + Succinylbenzoate  (cytosol)
   Genes: pge:LG71_12070

27. O-Succinylbenzoate:CoA ligase (AMP-forming), EC 6.2.1.26
   Succinylbenzoate + ATP + CoA => Succinylbenzoyl-CoA + PPi + AMP + H+  (cytosol)
   Genes: pge:LG71_12075

28. Naphthoate Synthase, EC 4.1.3.36
   Succinylbenzoyl-CoA + H+ <=> 1,4-Dihydroxy-2-naphthoyl-CoA + H2O  (cytosol)
   Genes: pge:LG71_12065

29. 1,4-dihydroxy-2-naphthoyl-CoA hydrolase, EC 3.1.2.28
   H2O + 1,4-Dihydroxy-2-naphthoyl-CoA => CoA + H+ + 1-4-Dihydroxy-2-naphthoate  (cytosol)
   Genes: yee:YE5303_20161 or pge:LG71_15370

30. rxn04673, EC 2.5.1.-
   1-4-Dihydroxy-2-naphthoate + Phytyl diphosphate => Demethylphylloquinone + CO2 + PPi + 2 H+  (cytosol)
   Genes: pge:LG71_04655

31. rxn04674, EC 2.1.1.163
   Demethylphylloquinone + S-Adenosyl-L-methionine => Vitamin K1 + S-Adenosyl-homocysteine + H+  (cytosol)
   Genes: cpb:Cphamn1_0465 or thep:DYI95_006290 or hwc:Hqrw_1206 or pge:LG71_05145

32. chorismate pyruvate-lyase (4-hydroxybenzoate-forming), EC 4.1.3.40
   Chorismate => Pyruvate + 4-Hydroxybenzoate  (cytosol)
   Genes: pge:LG71_05505

Subsystem: Ubiquinone and other terpenoid-quinone biosynthesis